Fatty acid synthesis in Yersinia enterocolitica subsp palearctica Y11 (part 1 of 2)
Subsystem of AGORA2 Yersinia enterocolitica subsp palearctica Y11, a genome-scale metabolic model of Yersinia enterocolitica subsp palearctica Y11, version 2.01. It holds 136 reactions and 15 genes.

1. 10mtundec2eACP[c][e]:nad[c]P+ oxidoreductase (A-specific) (EAR10M11), EC 1.3.1.10
   10-methyl-trans-undec-2-enoyl-ACP + proton + Nicotinamide adenine dinucleotide phosphate - reduced → 10-methyl-undecanoyl-ACP + Nicotinamide adenine dinucleotide phosphate  (cytosol)
   Genes: Y11_RS04260
   MetaNetX MNXR27698

2. 10-methyl-undecanoyl-ACPmalonyl-[acyl-carrier-protein] C-acyltransferase (decarboxylating) (3OAS10M11), EC 2.3.1.41
   10-methyl-undecanoyl-ACP + proton + Malonyl-[acyl-carrier protein] → 12-methyl-3-oxo-tridecanoyl-ACP + acyl carrier protein + Carbon dioxide  (cytosol)
   Genes: Y11_RS02445 and (Y11_RS10625 or fabF or fabF)
   MetaNetX MNXR47572

3. 12-methyl-3-oxo-tridecanoyl-ACPNADP+ oxidoreductase (3OAR12M13), EC 1.1.1.100
   12-methyl-3-oxo-tridecanoyl-ACP + proton + Nicotinamide adenine dinucleotide phosphate - reduced ⇌ 12-methyl-3-hydroxy-tridecanoyl-ACP + Nicotinamide adenine dinucleotide phosphate  (cytosol)
   Genes: fabG or Y11_RS10610
   MetaNetX MNXR27700

4. Fatty-acyl-ACP synthase (n-C14:0ACP), reversed (FAS140ACPrev)
   acyl carrier protein + Carbon dioxide + Water + Myristoyl-ACP (n-C14:0ACP) + 2 Nicotinamide adenine dinucleotide phosphate → Dodecanoyl-ACP (n-C12:0ACP) + 3 proton + Malonyl-[acyl-carrier protein] + 2 Nicotinamide adenine dinucleotide phosphate - reduced  (cytosol)
   MetaNetX MNXR55397

5. 3-oxoacyl-[acyl-carrier-protein] synthase (n-C14:0) (3OAS140), EC 2.3.1.41
   Dodecanoyl-ACP (n-C12:0ACP) + proton + Malonyl-[acyl-carrier protein] → 3-Oxotetradecanoyl-[acyl-carrier protein] + acyl carrier protein + Carbon dioxide  (cytosol)
   Genes: (Y11_RS02445 and (fabF or Y11_RS10625 or fabF)) or fabB or Y11_RS02275
   MetaNetX MNXR81382

6. 3-oxoacyl-[acyl-carrier-protein] reductase (n-C14:0) (3OAR140), EC 1.1.1.100
   3-Oxotetradecanoyl-[acyl-carrier protein] + proton + Nicotinamide adenine dinucleotide phosphate - reduced ⇌ (R)-3-Hydroxytetradecanoyl-[acyl-carrier protein] + Nicotinamide adenine dinucleotide phosphate  (cytosol)
   Genes: fabG or Y11_RS10610
   MetaNetX MNXR68185

7. 3-hydroxyacyl-[acyl-carrier-protein] dehydratase (n-C14:0) (3HAD140), EC 4.2.1.59
   (R)-3-Hydroxytetradecanoyl-[acyl-carrier protein] → Water + trans-Tetradec-2-enoyl-[acyl-carrier protein]  (cytosol)
   MetaNetX MNXR68170

8. enoyl-[acyl-carrier-protein] reductase (NADPH) (n-C14:0) (EAR140y), EC 1.3.1.10
   proton + Nicotinamide adenine dinucleotide phosphate - reduced + trans-Tetradec-2-enoyl-[acyl-carrier protein] → Myristoyl-ACP (n-C14:0ACP) + Nicotinamide adenine dinucleotide phosphate  (cytosol)
   Genes: Y11_RS04260
   MetaNetX MNXR68774

9. 3-oxoacyl-[acyl-carrier-protein] synthase (n-C16:0) (3OAS160), EC 2.3.1.41
   proton + Malonyl-[acyl-carrier protein] + Myristoyl-ACP (n-C14:0ACP) → 3-Oxohexadecanoyl-[acyl-carrier protein] + acyl carrier protein + Carbon dioxide  (cytosol)
   Genes: (Y11_RS02445 and (fabF or fabF or Y11_RS10625)) or fabB or Y11_RS02275
   MetaNetX MNXR81383

10. 3-oxoacyl-[acyl-carrier-protein] reductase (n-C16:0) (3OAR160), EC 1.1.1.100
   3-Oxohexadecanoyl-[acyl-carrier protein] + proton + Nicotinamide adenine dinucleotide phosphate - reduced ⇌ R-3-hydroxypalmitoyl-[acyl-carrier protein] + Nicotinamide adenine dinucleotide phosphate  (cytosol)
   Genes: Y11_RS10610 or fabG
   MetaNetX MNXR68186

11. 3-oxoacyl-[acyl-carrier-protein] synthase (n-C10:0) (3OAS100), EC 2.3.1.41
   proton + Malonyl-[acyl-carrier protein] + Octanoyl-ACP (n-C8:0ACP) → 3-Oxodecanoyl-[acyl-carrier protein] + acyl carrier protein + Carbon dioxide  (cytosol)
   Genes: (Y11_RS02445 and (Y11_RS10625 or fabF or fabF)) or fabB or Y11_RS02275
   MetaNetX MNXR81380

12. 3-oxoacyl-[acyl-carrier-protein] reductase (n-C10:0) (3OAR100), EC 1.1.1.100
   3-Oxodecanoyl-[acyl-carrier protein] + proton + Nicotinamide adenine dinucleotide phosphate - reduced ⇌ (R)-3-Hydroxydecanoyl-[acyl-carrier protein] + Nicotinamide adenine dinucleotide phosphate  (cytosol)
   Genes: Y11_RS10610 or fabG
   MetaNetX MNXR68183

13. 3-hydroxyacyl-[acyl-carrier-protein] dehydratase (n-C10:0) (3HAD100), EC 4.2.1.59
   (R)-3-Hydroxydecanoyl-[acyl-carrier protein] → Water + trans-Dec-2-enoyl-[acyl-carrier protein]  (cytosol)
   MetaNetX MNXR68167

14. enoyl-[acyl-carrier-protein] reductase (NADPH) (n-C10:0) (EAR100y), EC 1.3.1.10
   proton + Nicotinamide adenine dinucleotide phosphate - reduced + trans-Dec-2-enoyl-[acyl-carrier protein] → Decanoyl-ACP (n-C10:0ACP) + Nicotinamide adenine dinucleotide phosphate  (cytosol)
   Genes: Y11_RS04260
   MetaNetX MNXR68769

15. 3-oxoacyl-[acyl-carrier-protein] synthase (n-C12:0) (3OAS120), EC 2.3.1.41
   Decanoyl-ACP (n-C10:0ACP) + proton + Malonyl-[acyl-carrier protein] → 3-Oxododecanoyl-[acyl-carrier protein] + acyl carrier protein + Carbon dioxide  (cytosol)
   Genes: ((fabF or fabF or Y11_RS10625) and Y11_RS02445) or fabB or Y11_RS02275
   MetaNetX MNXR81381

16. 3-oxoacyl-[acyl-carrier-protein] reductase (n-C12:0) (3OAR120), EC 1.1.1.100
   3-Oxododecanoyl-[acyl-carrier protein] + proton + Nicotinamide adenine dinucleotide phosphate - reduced ⇌ (R)-3-Hydroxydodecanoyl-[acyl-carrier protein] + Nicotinamide adenine dinucleotide phosphate  (cytosol)
   Genes: Y11_RS10610 or fabG
   MetaNetX MNXR68184

17. 3-hydroxyacyl-[acyl-carrier-protein] dehydratase (n-C12:0) (3HAD120), EC 4.2.1.59
   (R)-3-Hydroxydodecanoyl-[acyl-carrier protein] → Water + trans-Dodec-2-enoyl-[acyl-carrier protein]  (cytosol)
   MetaNetX MNXR68168

18. enoyl-[acyl-carrier-protein] reductase (NADPH) (n-C12:0) (EAR120y), EC 1.3.1.10
   proton + Nicotinamide adenine dinucleotide phosphate - reduced + trans-Dodec-2-enoyl-[acyl-carrier protein] → Dodecanoyl-ACP (n-C12:0ACP) + Nicotinamide adenine dinucleotide phosphate  (cytosol)
   Genes: Y11_RS04260
   MetaNetX MNXR68771

19. 10-methyl-dodecanoyl-ACPmalonyl-[acyl-carrier-protein] C-acyltransferase (decarboxylating) (3OAS10M12), EC 2.3.1.41
   10-methyl-dodecanoyl-ACP + proton + Malonyl-[acyl-carrier protein] → 12-methyl-3-oxo-tetra-decanoyl-ACP + acyl carrier protein + Carbon dioxide  (cytosol)
   Genes: (fabF or Y11_RS10625 or fabF) and Y11_RS02445
   MetaNetX MNXR47558

20. 12-methyl-3-oxo-tetra-decanoyl-ACPNADP+ oxidoreductase (3OAR12M14), EC 1.1.1.100
   12-methyl-3-oxo-tetra-decanoyl-ACP + proton + Nicotinamide adenine dinucleotide phosphate - reduced ⇌ 12-methyl-3-hydroxy-tetra-decanoyl-ACP + Nicotinamide adenine dinucleotide phosphate  (cytosol)
   Genes: fabG or Y11_RS10610
   MetaNetX MNXR27650

21. 12-methyl-3-hydroxy-tetra-decanoyl-ACP hydro-lyase (3HAD12M14), EC 4.2.1.59
   12-methyl-3-hydroxy-tetra-decanoyl-ACP → 12-methyl-trans-tetra-dec-2-enoyl-ACP + Water  (cytosol)
   MetaNetX MNXR27651

22. 12mtmrs2eACP[c][e]:nad[c]P+ oxidoreductase (A-specific) (EAR12M14), EC 1.3.1.10
   12-methyl-trans-tetra-dec-2-enoyl-ACP + proton + Nicotinamide adenine dinucleotide phosphate - reduced → 12-methyl-tetra-decanoyl-ACP + Nicotinamide adenine dinucleotide phosphate  (cytosol)
   Genes: Y11_RS04260
   MetaNetX MNXR27652

23. 12-methyl-tetra-decanoyl-ACPmalonyl-[acyl-carrier-protein] C-acyltransferase (decarboxylating) (3OAS12M14), EC 2.3.1.41
   12-methyl-tetra-decanoyl-ACP + proton + Malonyl-[acyl-carrier protein] → 14-methyl-3-oxo-hexa-decanoyl-ACP + acyl carrier protein + Carbon dioxide  (cytosol)
   Genes: Y11_RS02445 and (fabF or fabF or Y11_RS10625)
   MetaNetX MNXR47559

24. 14-methyl-3-oxo-hexa-decanoyl-ACPNADP+ oxidoreductase (3OAR14M16), EC 1.1.1.100
   14-methyl-3-oxo-hexa-decanoyl-ACP + proton + Nicotinamide adenine dinucleotide phosphate - reduced ⇌ 14-methyl-3-hydroxy-hexa-decanoyl-ACP + Nicotinamide adenine dinucleotide phosphate  (cytosol)
   Genes: fabG or Y11_RS10610
   MetaNetX MNXR27654

25. 14-methyl-3-hydroxy-hexa-decanoyl-ACP hydro-lyase (3HAD14M16), EC 4.2.1.59
   14-methyl-3-hydroxy-hexa-decanoyl-ACP → 14-methyl-trans-hexa-dec-2-enoyl-ACP + Water  (cytosol)
   MetaNetX MNXR27655

26. 14mtpalm2eACP[c][e]:nad[c]P+ oxidoreductase (A-specific) (EAR14M16), EC 1.3.1.10
   14-methyl-trans-hexa-dec-2-enoyl-ACP + proton + Nicotinamide adenine dinucleotide phosphate - reduced → 14-methyl-hexa-decanoyl-ACP + Nicotinamide adenine dinucleotide phosphate  (cytosol)
   Genes: Y11_RS04260
   MetaNetX MNXR27656

27. 11-methyl-dodecanoyl-ACPmalonyl-[acyl-carrier-protein] C-acyltransferase (decarboxylating) (3OAS11M12), EC 2.3.1.41
   11-methyl-dodecanoyl-ACP + proton + Malonyl-[acyl-carrier protein] → 13-methyl-3-oxo-tetra-decanoyl-ACP + acyl carrier protein + Carbon dioxide  (cytosol)
   Genes: Y11_RS02445 and (fabF or Y11_RS10625 or fabF)
   MetaNetX MNXR47565

28. 13-methyl-3-oxo-tetra-decanoyl-ACPNADP+ oxidoreductase (3OAR13M14), EC 1.1.1.100
   13-methyl-3-oxo-tetra-decanoyl-ACP + proton + Nicotinamide adenine dinucleotide phosphate - reduced ⇌ 13-methyl-3-hydroxy-tetra-decanoyl-ACP + Nicotinamide adenine dinucleotide phosphate  (cytosol)
   Genes: Y11_RS10610 or fabG
   MetaNetX MNXR27675

29. 13-methyl-3-hydroxy-tetra-decanoyl-ACP hydro-lyase (3HAD13M14), EC 4.2.1.59
   13-methyl-3-hydroxy-tetra-decanoyl-ACP → 13-methyl-trans-tetra-dec-2-enoyl-ACP + Water  (cytosol)
   MetaNetX MNXR27676

30. 13mtmrs2eACP[c][e]:nad[c]P+ oxidoreductase (A-specific) (EAR13M14), EC 1.3.1.10
   13-methyl-trans-tetra-dec-2-enoyl-ACP + proton + Nicotinamide adenine dinucleotide phosphate - reduced → 13-methyl-tetra-decanoyl-ACP + Nicotinamide adenine dinucleotide phosphate  (cytosol)
   Genes: Y11_RS04260
   MetaNetX MNXR27677

31. 13-methyl-tetra-decanoyl-ACPmalonyl-[acyl-carrier-protein] C-acyltransferase (decarboxylating) (3OAS13M14), EC 2.3.1.41
   13-methyl-tetra-decanoyl-ACP + proton + Malonyl-[acyl-carrier protein] → 15-methyl-3-oxo-hexa-decanoyl-ACP + acyl carrier protein + Carbon dioxide  (cytosol)
   Genes: (fabF or Y11_RS10625 or fabF) and Y11_RS02445
   MetaNetX MNXR47566

32. 15-methyl-3-oxo-hexa-decanoyl-ACPNADP+ oxidoreductase (3OAR15M16), EC 1.1.1.100
   15-methyl-3-oxo-hexa-decanoyl-ACP + proton + Nicotinamide adenine dinucleotide phosphate - reduced ⇌ 15-methyl-3-hydroxy-hexa-decanoyl-ACP + Nicotinamide adenine dinucleotide phosphate  (cytosol)
   Genes: fabG or Y11_RS10610
   MetaNetX MNXR27679

33. 15-methyl-3-hydroxy-hexa-decanoyl-ACP hydro-lyase (3HAD15M16), EC 4.2.1.59
   15-methyl-3-hydroxy-hexa-decanoyl-ACP → 15-methyl-trans-hexa-dec-2-enoyl-ACP + Water  (cytosol)
   MetaNetX MNXR27680

34. 15mtpalm2eACP[c][e]:nad[c]P+ oxidoreductase (A-specific) (EAR15M16), EC 1.3.1.10
   15-methyl-trans-hexa-dec-2-enoyl-ACP + proton + Nicotinamide adenine dinucleotide phosphate - reduced → 15-methyl-hexa-decanoyl-ACP + Nicotinamide adenine dinucleotide phosphate  (cytosol)
   Genes: Y11_RS04260
   MetaNetX MNXR27681

35. 12-methyl-tridecanoyl-ACPmalonyl-[acyl-carrier-protein] C-acyltransferase (decarboxylating) (3OAS12M13), EC 2.3.1.41
   12-methyl-tridecanoyl-ACP + proton + Malonyl-[acyl-carrier protein] → 14-methyl-3-oxo-pentadecanoyl-ACP + acyl carrier protein + Carbon dioxide  (cytosol)
   Genes: Y11_RS02445 and (Y11_RS10625 or fabF or fabF)
   MetaNetX MNXR47573

36. 14-methyl-3-oxo-pentadecanoyl-ACPNADP+ oxidoreductase (3OAR14M15), EC 1.1.1.100
   14-methyl-3-oxo-pentadecanoyl-ACP + proton + Nicotinamide adenine dinucleotide phosphate - reduced ⇌ 14-methyl-3-hydroxy-pentadecanoyl-ACP + Nicotinamide adenine dinucleotide phosphate  (cytosol)
   Genes: Y11_RS10610 or fabG
   MetaNetX MNXR27704

37. 3-oxoacyl-[acyl-carrier-protein] synthase (n-C18:0) (3OAS180), EC 2.3.1.41
   proton + Malonyl-[acyl-carrier protein] + Palmitoyl-ACP (n-C16:0ACP) → 3-Oxooctadecanoyl-[acyl-carrier protein] + acyl carrier protein + Carbon dioxide  (cytosol)
   Genes: (Y11_RS10625 or fabF or fabF) and Y11_RS02445
   MetaNetX MNXR79893

38. 3-oxoacyl-[acyl-carrier-protein] reductase (n-C18:0) (3OAR180), EC 1.1.1.100
   3-Oxooctadecanoyl-[acyl-carrier protein] + proton + Nicotinamide adenine dinucleotide phosphate - reduced ⇌ (R)-3-Hydroxyoctadecanoyl-[acyl-carrier protein] + Nicotinamide adenine dinucleotide phosphate  (cytosol)
   Genes: fabG or Y11_RS10610
   MetaNetX MNXR27735

39. 3-hydroxyacyl-[acyl-carrier-protein] dehydratase (n-C18:0) (3HAD180), EC 4.2.1.59
   (R)-3-Hydroxyoctadecanoyl-[acyl-carrier protein] → Water + trans-octadec-2-enoyl-[acyl-carrier protein]  (cytosol)
   MetaNetX MNXR27736

40. enoyl-[acyl-carrier-protein] reductase (NADPH) (n-C18:0) (EAR180y), EC 1.3.1.10
   proton + Nicotinamide adenine dinucleotide phosphate - reduced + trans-octadec-2-enoyl-[acyl-carrier protein] → Nicotinamide adenine dinucleotide phosphate + Octadecanoyl-ACP (n-C18:0ACP)  (cytosol)
   Genes: Y11_RS04260
   MetaNetX MNXR27737

41. 2-methylpropionyl-ACPmalonyl-[acyl-carrier-protein] C-acyltransferase (decarboxylating) (3OAS2M3), EC 2.3.1.41
   2-methylpropionyl-ACP,isobutyryl-ACP + proton + Malonyl-[acyl-carrier protein] → 4-methyl-3-oxo-pentanoyl-ACP + acyl carrier protein + Carbon dioxide  (cytosol)
   Genes: Y11_RS02445 and (fabF or fabF or Y11_RS10625)
   MetaNetX MNXR47568

42. 4-methyl-3-oxo-pentanoyl-ACPNADP+ oxidoreductase (3OAR4M5), EC 1.1.1.100
   4-methyl-3-oxo-pentanoyl-ACP + proton + Nicotinamide adenine dinucleotide phosphate - reduced ⇌ 4-methyl-3-hydroxy-pentanoyl-ACP + Nicotinamide adenine dinucleotide phosphate  (cytosol)
   Genes: Y11_RS10610 or fabG
   MetaNetX MNXR27684

43. 3-methylbutanoyl-ACPmalonyl-[acyl-carrier-protein] C-acyltransferase (decarboxylating) (3OAS3M4), EC 2.3.1.41
   3-methylbutanoyl-ACP,isovaleryl-ACP + proton + Malonyl-[acyl-carrier protein] → 5-methyl-3-oxo-hexanoyl-ACP + acyl carrier protein + Carbon dioxide  (cytosol)
   Genes: (Y11_RS10625 or fabF or fabF) and Y11_RS02445
   MetaNetX MNXR47561

44. 5-methyl-3-oxo-hexanoyl-ACPNADP+ oxidoreductase (3OAR5M6), EC 1.1.1.100
   5-methyl-3-oxo-hexanoyl-ACP + proton + Nicotinamide adenine dinucleotide phosphate - reduced ⇌ 5-methyl-3-hydroxy-hexanoyl-ACP + Nicotinamide adenine dinucleotide phosphate  (cytosol)
   Genes: fabG or Y11_RS10610
   MetaNetX MNXR27659

45. 5-methyl-3-hydroxy-hexanoyl-ACP hydro-lyase (3HAD5M6), EC 4.2.1.59
   5-methyl-3-hydroxy-hexanoyl-ACP → 5-methyl-trans-hex-2-enoyl-ACP + Water  (cytosol)
   MetaNetX MNXR27660

46. 5mthex2eACP[c][e]:nad[c]P+ oxidoreductase (A-specific) (EAR5M6), EC 1.3.1.10
   5-methyl-trans-hex-2-enoyl-ACP + proton + Nicotinamide adenine dinucleotide phosphate - reduced → 5-methyl-hexanoyl-ACP + Nicotinamide adenine dinucleotide phosphate  (cytosol)
   Genes: Y11_RS04260
   MetaNetX MNXR27661

47. 5-methyl-hexanoyl-ACPmalonyl-[acyl-carrier-protein] C-acyltransferase (decarboxylating) (3OAS5M6), EC 2.3.1.41
   5-methyl-hexanoyl-ACP + proton + Malonyl-[acyl-carrier protein] → 7-methyl-3-oxo-octanoyl-ACP + acyl carrier protein + Carbon dioxide  (cytosol)
   Genes: Y11_RS02445 and (fabF or Y11_RS10625 or fabF)
   MetaNetX MNXR47562

48. 7-methyl-3-oxo-octanoyl-ACPNADP+ oxidoreductase (3OAR7M8), EC 1.1.1.100
   7-methyl-3-oxo-octanoyl-ACP + proton + Nicotinamide adenine dinucleotide phosphate - reduced ⇌ 7-methyl-3-hydroxy-octanoyl-ACP + Nicotinamide adenine dinucleotide phosphate  (cytosol)
   Genes: Y11_RS10610 or fabG
   MetaNetX MNXR27663

49. 7-methyl-3-hydroxy-octanoyl-ACP hydro-lyase (3HAD7M8), EC 4.2.1.59
   7-methyl-3-hydroxy-octanoyl-ACP → 7-methyl-trans-oct-2-enoyl-ACP + Water  (cytosol)
   MetaNetX MNXR27664

50. 7mtoct2eACP[c][e]:nad[c]P+ oxidoreductase (A-specific) (EAR7M8), EC 1.3.1.10
   7-methyl-trans-oct-2-enoyl-ACP + proton + Nicotinamide adenine dinucleotide phosphate - reduced → 7-methyl-octanoyl-ACP + Nicotinamide adenine dinucleotide phosphate  (cytosol)
   Genes: Y11_RS04260
   MetaNetX MNXR27665

51. 7-methyl-octanoyl-ACPmalonyl-[acyl-carrier-protein] C-acyltransferase (decarboxylating) (3OAS7M8), EC 2.3.1.41
   7-methyl-octanoyl-ACP + proton + Malonyl-[acyl-carrier protein] → 9-methyl-3-oxo-decanoyl-ACP + acyl carrier protein + Carbon dioxide  (cytosol)
   Genes: Y11_RS02445 and (fabF or Y11_RS10625 or fabF)
   MetaNetX MNXR47563

52. 9-methyl-3-oxo-decanoyl-ACPNADP+ oxidoreductase (3OAR9M10), EC 1.1.1.100
   9-methyl-3-oxo-decanoyl-ACP + proton + Nicotinamide adenine dinucleotide phosphate - reduced ⇌ 9-methyl-3-hydroxy-decanoyl-ACP + Nicotinamide adenine dinucleotide phosphate  (cytosol)
   Genes: fabG or Y11_RS10610
   MetaNetX MNXR27667

53. 9-methyl-3-hydroxy-decanoyl-ACP hydro-lyase (3HAD9M10), EC 4.2.1.59
   9-methyl-3-hydroxy-decanoyl-ACP → 9-methyl-trans-dec-2-enoyl-ACP + Water  (cytosol)
   MetaNetX MNXR27668

54. 9mtdec2eACP[c][e]:nad[c]P+ oxidoreductase (A-specific (EAR9M10), EC 1.3.1.10
   9-methyl-trans-dec-2-enoyl-ACP + proton + Nicotinamide adenine dinucleotide phosphate - reduced → 9-methyl-decanoyl-ACP + Nicotinamide adenine dinucleotide phosphate  (cytosol)
   Genes: Y11_RS04260
   MetaNetX MNXR27669

55. 9-methyl-decanoyl-ACPmalonyl-[acyl-carrier-protein] C-acyltransferase (decarboxylating) (3OAS9M10), EC 2.3.1.41
   9-methyl-decanoyl-ACP + proton + Malonyl-[acyl-carrier protein] → 11-methyl-3-oxo-dodecanoyl-ACP + acyl carrier protein + Carbon dioxide  (cytosol)
   Genes: (fabF or Y11_RS10625 or fabF) and Y11_RS02445
   MetaNetX MNXR47564

56. 11-methyl-3-oxo-dodecanoyl-ACPNADP+ oxidoreductase (3OAR11M12), EC 1.1.1.100
   11-methyl-3-oxo-dodecanoyl-ACP + proton + Nicotinamide adenine dinucleotide phosphate - reduced ⇌ 11-methyl-3-hydroxy-dodecanoyl-ACP + Nicotinamide adenine dinucleotide phosphate  (cytosol)
   Genes: fabG or Y11_RS10610
   MetaNetX MNXR27671

57. 11-methyl-3-hydroxy-dodecanoyl-ACP hydro-lyase (3HAD11M12), EC 4.2.1.59
   11-methyl-3-hydroxy-dodecanoyl-ACP → 11-methyl-trans-dodec-2-enoyl-ACP + Water  (cytosol)
   MetaNetX MNXR27672

58. 11mtddec2eACP[c][e]:nad[c]P+ oxidoreductase (A-specific) (EAR11M12), EC 1.3.1.10
   11-methyl-trans-dodec-2-enoyl-ACP + proton + Nicotinamide adenine dinucleotide phosphate - reduced → 11-methyl-dodecanoyl-ACP + Nicotinamide adenine dinucleotide phosphate  (cytosol)
   Genes: Y11_RS04260
   MetaNetX MNXR27673

59. 4-methyl-3-oxo-hexanoyl-ACPmalonyl-[acyl-carrier-protein] C-acyltransferase (decarboxylating) (3OAS4M3O6), EC 2.3.1.41
   2-methylbutanoyl-ACP,2-methylbutyryl-ACP + proton + Malonyl-[acyl-carrier protein] → 4-methyl-3-oxo-hexanoyl-ACP + acyl carrier protein + Carbon dioxide  (cytosol)
   Genes: (fabF or fabF or Y11_RS10625) and Y11_RS02445
   MetaNetX MNXR47554

60. 4-methyl-3-oxo-hexanoyl-ACPNADP+ oxidoreductase (3OAR4M6), EC 1.1.1.100
   4-methyl-3-oxo-hexanoyl-ACP + proton + Nicotinamide adenine dinucleotide phosphate - reduced ⇌ 4-methyl-3-hydroxy-hexanoyl-ACP + Nicotinamide adenine dinucleotide phosphate  (cytosol)
   Genes: Y11_RS10610 or fabG
   MetaNetX MNXR27634

61. 4-methyl-3-hydroxy-hexanoyl-ACP hydro-lyase (3HAD4M6), EC 4.2.1.59
   4-methyl-3-hydroxy-hexanoyl-ACP → 4-methyl-trans-hex-2-enoyl-ACP + Water  (cytosol)
   MetaNetX MNXR27635

62. 4mthex2eACP[c][e]:nad[c]P+ oxidoreductase (A-specific) (EAR4M6), EC 1.3.1.10
   4-methyl-trans-hex-2-enoyl-ACP + proton + Nicotinamide adenine dinucleotide phosphate - reduced → 4-methyl-hexanoyl-ACP + Nicotinamide adenine dinucleotide phosphate  (cytosol)
   Genes: Y11_RS04260
   MetaNetX MNXR27636

63. 4-methyl-hexanoyl-ACPmalonyl-[acyl-carrier-protein] C-acyltransferase (decarboxylating) (3OAS4M6), EC 2.3.1.41
   4-methyl-hexanoyl-ACP + proton + Malonyl-[acyl-carrier protein] → 6-methyl-3-oxo-octanoyl-ACP + acyl carrier protein + Carbon dioxide  (cytosol)
   Genes: Y11_RS02445 and (fabF or Y11_RS10625 or fabF)
   MetaNetX MNXR47555

64. 6-methyl-3-oxo-octanoyl-ACPNADP+ oxidoreductase (3OAR6M8), EC 1.1.1.100
   6-methyl-3-oxo-octanoyl-ACP + proton + Nicotinamide adenine dinucleotide phosphate - reduced ⇌ 6-methyl-3-hydroxy-octanoyl-ACP + Nicotinamide adenine dinucleotide phosphate  (cytosol)
   Genes: Y11_RS10610 or fabG
   MetaNetX MNXR27638